# Cardiolipin Biosynthesis CL(i-12:0/i-18:0/a-15:0/i-16:0) (SMP0053047, PW053955)

Organism: Homo sapiens
Category: Disease

## Reactions and transport
1. NADH + Dihydroxyacetone phosphate + Hydrogen Ion => NAD + Glycerol 3-phosphate; catalysed by Glycerol-3-phosphate dehydrogenase [NAD(+)], cytoplasmic (GPD1)
2. Isododecanoyl-CoA + Glycerol 3-phosphate => Coenzyme A + LPA(i-12:0/0:0); catalysed by Glycerol-3-phosphate acyltransferase 1, mitochondrial (GPAM)
3. LPA(i-12:0/0:0) + Isooctadecanoyl-CoA => Coenzyme A + PA(i-12:0/i-18:0); catalysed by 1-acyl-sn-glycerol-3-phosphate acyltransferase epsilon (AGPAT5)
4. Cytidine triphosphate + PA(i-12:0/i-18:0) => CDP-DG(i-12:0/i-18:0) + Pyrophosphate; catalysed by Phosphatidate cytidylyltransferase 2 (CDS2); EC 2.7.7.41
5. CDP-DG(i-12:0/i-18:0) + Glycerol 3-phosphate => Cytidine monophosphate + PGP(i-12:0/i-18:0); catalysed by CDP-diacylglycerol--glycerol-3-phosphate 3-phosphatidyltransferase, mitochondrial (PGS1); EC 2.7.8.5
6. Water + PGP(i-12:0/i-18:0) => PG(i-12:0/i-18:0) + Phosphate; catalysed by Phosphatidylglycerophosphatase and protein-tyrosine phosphatase 1 (PTPMT1)
7. CDP-DG(a-15:0/i-16:0) + PG(i-12:0/i-18:0) => Cytidine monophosphate + CL(i-12:0/i-18:0/a-15:0/i-16:0); catalysed by Cardiolipin synthase (CRLS1)

## Linked pathways
Glycolysis via Dihydroxyacetone phosphate

## Proteins
Phosphatidate cytidylyltransferase 2 (CDS2, O95674); Cardiolipin synthase (CRLS1, Q9UJA2); CDP-diacylglycerol--glycerol-3-phosphate 3-phosphatidyltransferase, mitochondrial (PGS1, Q32NB8); Glycerol-3-phosphate acyltransferase 1, mitochondrial (GPAM, Q9HCL2); Glycerol-3-phosphate dehydrogenase [NAD(+)], cytoplasmic (GPD1, P21695); Phosphatidylglycerophosphatase and protein-tyrosine phosphatase 1 (PTPMT1, Q8WUK0); 1-acyl-sn-glycerol-3-phosphate acyltransferase epsilon (AGPAT5, Q9NUQ2)

## Metabolites
CDP-DG(a-15:0/i-16:0); CDP-DG(i-12:0/i-18:0); CL(i-12:0/i-18:0/a-15:0/i-16:0); Coenzyme A; Cytidine monophosphate; Cytidine triphosphate; Dihydroxyacetone phosphate; Glycerol 3-phosphate; Hydrogen Ion; Isododecanoyl-CoA; Isooctadecanoyl-CoA; LPA(i-12:0/0:0); NAD; NADH; PA(i-12:0/i-18:0); PG(i-12:0/i-18:0); PGP(i-12:0/i-18:0); Phosphate; Pyrophosphate; Water

## Summary
Cardiolipin (CL) is an important component of the inner mitochondrial membrane where it constitutes about 20% of the total lipid composition. It is essential for the optimal function of numerous enzymes that are involved in mitochondrial energy metabolism. (Wikipedia) Cardiolipin biosynthesis occurs mainly in the mitochondria, but there also exists an alternative synthesis route for CDP-diacylglycerol that takes place in the endoplasmic reticulum. This second route may supplement this pathway. All membrane-localized enzymes are coloured dark green in the image. First, dihydroxyacetone phosphate (or glycerone phosphate) from glycolysis is used by the cytosolic enzyme glycerol-3-phosphate dehydrogenase [NAD(+)] to synthesize sn-glycerol 3-phosphate. Second, the mitochondrial outer membrane enzyme glycerol-3-phosphate acyltransferase esterifies an acyl-group to the sn-1 position of sn-glycerol 3-phosphate to form 1-acyl-sn-glycerol 3-phosphate (lysophosphatidic acid or LPA). Third, the enzyme 1-acyl-sn-glycerol-3-phosphate acyltransferase converts LPA into phosphatidic acid (PA or 1,2-diacyl-sn-glycerol 3-phosphate) by esterifying an acyl-group to the sn-2 position of the glycerol backbone. PA is then transferred to the inner mitochondrial membrane to continue cardiolipin synthesis. Fourth, magnesium-dependent phosphatidate cytidylyltransferase catalyzes the conversion of PA into CDP-diacylglycerol. Fifth, CDP-diacylglycerol--glycerol-3-phosphate 3-phosphatidyltransferase synthesizes phosphatidylglycerophosphate (PGP). Sixth, phosphatidylglycerophosphatase and protein-tyrosine phosphatase dephosphorylates PGP to form phosphatidylglycerol (PG). Last, cardiolipin synthase catalyzes the synthesis of cardiolipin by transferring a phosphatidyl group from a second CDP-diacylglycerol to PG. It requires a divalent metal cation cofactor. Newly synthesized cardiolipins undergo remodeling, a process carried out by the enzyme tafazzin. A mutated tafazzin gene disrupts this post-synthetic remodeling and causes Barth syndrome (BTHS), an X-linked human disease (PMID: 16973164). BTHS patients seem to lack acyl specificity and consequently, many potential cardiolipin species can exist (PMID: 16226238).

## References
PMID 16678169, PMID 21173190, PMID 22409430, PMID 18238778, PMID 16460752, PMID 24549054, PMID 7772607, PMID 14702039, PMID 17974005